Phenylpropanoid biosynthesis in Stenotrophomonas maltophilia (strain R551-3)
Subsystem of Path2Models BMID000000141139, a genome-scale metabolic model of Stenotrophomonas maltophilia (strain R551-3). It holds 2 reactions and 2 genes.
The model assigns no subsystems; reactions are grouped by the KEGG pathway of their KEGG reaction, so a group may be only a fragment of its pathway. Arrows are two-way because the pipeline did not curate directions.

- H2O + cis-beta-D-glucosyl-2-hydroxycinnamate <-> cis-2-coumarate + D-glucopyranose in the intracellular. beta-D-Glucosyl-2-coumarinate glucohydrolase (EC 3.2.1.21), encoded by Smal_0331 or Smal_2371.
- H2O + coumarin <-> H(+) + cis-2-coumarate in the intracellular. R04999, no gene assigned.

Genes: Smal_0331, Smal_2371